Citric acid cycle in Enterococcus hirae ATCC 9790
Subsystem of AGORA 1.03 Enterococcus hirae ATCC 9790, a genome-scale metabolic model of Enterococcus hirae ATCC 9790. It holds 7 reactions and 3 genes.

1. malic enzyme (NAD) (ME1), EC 1.1.1.38, 1.1.1.39
   (S)-malate(2-) + Nicotinamide adenine dinucleotide → carbon dioxide + Nicotinamide adenine dinucleotide - reduced + pyruvate  (cytosol)
   Genes: g.27747.CDS.1081

2. ITP oxaloacetate carboxy lyase adding ITP phosphoenolpyruvate forming, irreversible (OAACLi)
   ITP(3-) + Oxaloacetate → carbon dioxide + IDP(3-) + Phosphoenolpyruvate  (cytosol)
   Genes: g.27747.CDS.866

3. fumarate reductase (FRD2)
   Fumarate + Menaquinol 8 → Menaquinone 8 + Succinate  (cytosol)
   Genes: unknown genes and g.27747.CDS.39 and unknown gene

4. succinate dehydrogenase (SUCD1), EC 1.3.5.1
   Flavin adenine dinucleotide oxidized + Succinate ⇌ Flavin adenine dinucleotide reduced + Fumarate  (cytosol)
   Genes: g.27747.CDS.39

5. fumarate reductase (FRD3), EC 1.3.99.1
   2-Demethylmenaquinol 8 + Fumarate → 2-Demethylmenaquinone 8 + Succinate  (cytosol)
   Genes: unknown gene and g.27747.CDS.39 and unknown genes

6. succinate dehydrogenase (irreversible) (SUCDi)
   Ubiquinone-8 + Succinate → Fumarate + Ubiquinol-8  (cytosol)
   Genes: unknown gene and g.27747.CDS.39 and unknown genes

7. fumarate reductase (FRD7)
   Fumarate + Ubiquinol-8 → Ubiquinone-8 + Succinate  (cytosol)